Metabolite Repair in an organism or community that the file does not name
Subsystem of SRR9220613.asm1 (Gibbons-Lab/2021_microbiome_course_data), a genome-scale metabolic model of an organism or community that the file does not name. It holds 8 reactions and 2 genes.
The model file names no subsystems; reactions are grouped by the subsystem or pathway that their identifiers have in BiGG, VMH, KEGG or MetaCyc, so a group may be only a fragment of its pathway.

1. NADH hydratase (NADHHR)
   H2O + NADH → (R)-NADHX  (cytosol)
   Genes: k141_39_197 (can also be spontaneous)

2. NADHX epimerase (NADHXE)
   Adenosine 5'-(3-{5-[(2S)-5-carbamoyl-2-hydroxy-3,4-dihydropyridin-1-yl]-5-deoxy-?-D-ribofuranosyl} dihydrogen diphosphate) ⇌ (R)-NADHX  (cytosol)
   Genes: k141_30_215

3. NADH hydratase (NADHHS)
   H2O + NADH → Adenosine 5'-(3-{5-[(2S)-5-carbamoyl-2-hydroxy-3,4-dihydropyridin-1-yl]-5-deoxy-?-D-ribofuranosyl} dihydrogen diphosphate)  (cytosol)
   Genes: k141_39_197 (can also be spontaneous)

4. NADHX dehydratase (NADHXD)
   ADP + Adenosine 5'-(3-{5-[(2S)-5-carbamoyl-2-hydroxy-3,4-dihydropyridin-1-yl]-5-deoxy-?-D-ribofuranosyl} dihydrogen diphosphate) → AMP + H+ + NADH + Phosphate  (cytosol)
   Genes: k141_30_215

5. NADPH hydratase (NADPHHR)
   H2O + NADPH → (R)-NADPHX  (cytosol)
   Genes: k141_39_197 (can also be spontaneous)

6. NADPHX epimerase (NADPHXE)
   (R)-NADPHX ⇌ (S)-NADPHX  (cytosol)
   Genes: k141_30_215

7. NADPHX dehydratase (NADPHXD)
   ADP + (S)-NADPHX → AMP + H+ + NADPH + Phosphate  (cytosol)
   Genes: k141_30_215

8. NADPH hydratase (NADPHHS)
   H2O + NADPH → (S)-NADPHX  (cytosol)
   Genes: k141_39_197 (can also be spontaneous)